One subsystem of AGORA2 Helicobacter pylori HP250BFii, a genome-scale metabolic model of Helicobacter pylori HP250BFii, version 2.01: 5 reactions and 10 genes.
Reactions are grouped by the subsystem they have in other AGORA2 strains.

- Acetyl-CoA + Carboxybiotin-carboxyl-carrier protein → Holocarboxylase (biotin covalent bound to Lys residue of apoC) + Malonyl-CoA in the cytoplasm. Acetyl-CoA:carbon-dioxide ligase (ADP-forming) (EC 6.4.1.2), encoded by HMPREF1444_RS06745 and HMPREF1444_RS05535.
- Acetate + ATP ⇌ Acetyl phosphate + ADP in the cytoplasm. acetate kinase (EC 2.7.2.1), encoded by HMPREF1444_RS03855.
- Acetyl-CoA + phosphate ⇌ Acetyl phosphate + CoA in the cytoplasm. phosphotransacetylase (EC 2.3.1.8), encoded by HMPREF1444_RS03850.
- D-Glyceraldehyde + H+ + NADH ⇌ Glycerol + NAD+ in the cytoplasm. alcohol dehydrogenase (glycerol) (EC 1.1.1.1), encoded by HMPREF1444_RS06355 or HMPREF1444_RS05050.
- Acetyl-CoA + CO2 + Reduced ferredoxin ⇌ CoA + Oxidized ferredoxin + H+ + Pyruvate in the cytoplasm. Pyruvate-flavodoxin oxidoreductase (EC 1.2.7.-) (EC 1.2.7.1), encoded by HMPREF1444_RS02635 or HMPREF1444_RS02650 or HMPREF1444_RS02645 or HMPREF1444_RS02640.

Genes: HMPREF1444_RS06745, HMPREF1444_RS05535, HMPREF1444_RS03855, HMPREF1444_RS06355, HMPREF1444_RS05050, HMPREF1444_RS02635, HMPREF1444_RS02650, HMPREF1444_RS02645, HMPREF1444_RS02640, HMPREF1444_RS03850

Subsystem: Pyruvate metabolism